AGORA2 Collinsella aerofaciens ATCC 25986: Nucleotide interconversion
Organism: Collinsella aerofaciens ATCC 25986
51 reactions and 22 genes.

reaction | equation | compartment | EC | gene rule | PMID
ADD: adenine deaminase | Adenine + H2O + H+ => Hypoxanthine + Ammonium | cytosol | 3.5.4.2 | 411903.6.peg.1196 | -
HXAND: hypoxanthine dehydrogenase | H2O + Hypoxanthine + NAD+ => H+ + NADH + Xanthine | cytosol | 1.17.1.4 | 411903.6.peg.996 | -
ADK1: Adenylate Kinase | AMP + ATP <=> 2 ADP | cytosol | 2.7.4.3 | 411903.6.1181_17.peg | -
ADK3: Adentylate Kinase (GTP) | AMP + GTP <=> ADP + GDP | cytosol | 2.7.4.10, 2.7.4.4 | 411903.6.1181_17.peg | -
ADPRDP: ADPribose Diphosphatase | ADPribose + H2O => AMP + 2 H+ + alpha-D-Ribose 5-phosphate | cytosol | 3.6.1.13 | 411903.6.peg.1677 | -
ADSS: Adenylosuccinate Synthase | L-aspartate + GTP + IMP => N6-(1,2-Dicarboxyethyl)-AMP + GDP + 2 H+ + phosphate | cytosol | 6.3.4.4 | 411903.6.1679.peg | -
BPNT: 3, 5-Bisphosphate Nucleotidase | H2O + adenosine 3,5-bismonophosphate(4-) => AMP + phosphate | cytosol | 3.1.3.7, 3.1.3.97 | - | -
CYTK1: Cytidylate Kinase (CMP) | ATP + CMP <=> ADP + CDP | cytosol | 2.7.4.14, 2.7.4.25 | 411903.6.peg.1650 or 411903.6.peg.1855 | -
ADK5: adenylate kinase (CTP) | AMP + CTP <=> ADP + CDP | cytosol | - | 411903.6.1181_17.peg | -
NDPK3: Nucleoside-Diphosphate Kinase (ATP:CDP) | ATP + CDP <=> ADP + CTP | cytosol | 2.7.4.6 | 411903.6.peg.211 | -
RNTR3: ribonucleoside-triphosphate reductase (CTP) | CTP + Reduced thioredoxin => dCTP + H2O + Oxidized thioredoxin | cytosol | 1.17.4.2 | 411903.6.peg.428 | -
ADK8: adenylate kinase (dCTP) | AMP + dCTP <=> ADP + dCDP | cytosol | - | 411903.6.1181_17.peg | -
CYTK2: Cytidylate Kinase (dCMP) | ATP + dCMP <=> ADP + dCDP | cytosol | 2.7.4.13, 2.7.4.14, 2.7.4.25 | 411903.6.peg.1650 or 411903.6.peg.1855 | -
NDPK7: Nucleoside-Diphosphate Kinase (ATP:dCDP) | ATP + dCDP <=> ADP + dCTP | cytosol | 2.7.4.6 | 411903.6.peg.211 | -
DGK1: Deoxyguanylate Kinase (dGMP:ATP) | ATP + dGMP <=> ADP + dGDP | cytosol | 2.7.4.12, 2.7.4.13, 2.7.4.8 | 411903.6.peg.1786 or 411903.6.peg.1933 | -
ADK9: adenylate kinase (dGTP) | AMP + dGTP <=> ADP + dGDP | cytosol | - | 411903.6.1181_17.peg | -
NDPK5: Nucleoside-Diphosphate Kinase (ATP:dGDP) | ATP + dGDP <=> ADP + dGTP | cytosol | 2.7.4.6 | 411903.6.peg.211 | -
NTPTP1: Nucleoside triphosphate tripolyhydrolase | dGTP + H2O => Deoxyguanosine + triphosphate(5-) | cytosol | 3.1.5.1 | 411903.6.peg.76 | -
ADK2: adenylate kinase (Inorganic triphosphate) | AMP + triphosphate(5-) <=> ADP + Diphosphate | cytosol | 2.7.4.3 | 411903.6.peg.1181 | -
IMPD: IMP Dehydrogenase | H2O + IMP + NAD+ => H+ + NADH + Xanthosine 5-phosphate | cytosol | 1.1.1.205 | 411903.6.635_19.peg | -
GMPS2: GMP Synthase | ATP + L-glutamine + H2O + Xanthosine 5-phosphate => AMP + L-glutamate + GMP + 2 H+ + Diphosphate | cytosol | 6.3.5.2 | 411903.6.116_17.peg | -
GK1: Guanylate Kinase (GMP:ATP) | ATP + GMP <=> ADP + GDP | cytosol | 2.7.4.8 | 411903.6.peg.1786 or 411903.6.peg.1933 | -
GK2: guanylate kinase (GMPdATP) | dATP + GMP <=> dADP + GDP | cytosol | 2.7.4.8 | 411903.6.peg.1786 or 411903.6.peg.1933 | -
ADK7: adenylate kinase (dATP) | AMP + dATP <=> ADP + dADP | cytosol | - | 411903.6.1181_17.peg | -
NDPK8: Nucleoside-Diphosphate Kinase (ATP:dADP) | ATP + dADP <=> ADP + dATP | cytosol | 2.7.4.6 | 411903.6.peg.211 | -
r0345: ATP:AMP Phosphotransferase Ec:2.7.4.11 | ATP + dAMP(2-) <=> ADP + dADP | cytosol | 2.7.4.11 | 411903.6.peg.1181 | -
NTD9: 5-Nucleotidase (GMP) | GMP + H2O => Guanosine + phosphate | cytosol | 3.1.3.5 | 411903.6.peg.932 | -
GNNUC: Guanosine ribohydrolase | Guanosine + H2O => Guanine + D-ribose | cytosol | 3.2.2.1 | 411903.6.peg.2076 | -
NTD10: 5-Nucleotidase (XMP) | H2O + Xanthosine 5-phosphate => phosphate + xanthosine | cytosol | 3.1.3.5 | 411903.6.peg.932 | -
XTSNH: Xanthosine hydrolase | H2O + xanthosine => D-ribose + Xanthine | cytosol | 3.2.2.8 | 411903.6.peg.2076 | -
INSH: Inosine hydrolase | H2O + Inosine => Hypoxanthine + D-ribose | cytosol | 3.2.2.8 | 411903.6.peg.2076 | -
NDPK1: Nucleoside-Diphosphate Kinase (ATP:GDP) | ATP + GDP <=> ADP + GTP | cytosol | 2.7.4.6 | 411903.6.peg.211 | -
NDPK2: Nucleoside-Diphosphate Kinase (ATP:UDP) | ATP + UDP <=> ADP + UTP | cytosol | 2.7.4.6 | 411903.6.211_16.peg | -
CTPS1: CTP Synthase (NH3) | ATP + Ammonium + UTP => ADP + CTP + 2 H+ + phosphate | cytosol | 6.3.4.2 | 411903.6.peg.308 | -
RNTR4: ribonucleoside-triphosphate reductase (UTP) | Reduced thioredoxin + UTP => dUTP + H2O + Oxidized thioredoxin | cytosol | 1.17.4.2 | 411903.6.peg.428 | -
ADK11: adenylate kinase (dUTP) | AMP + dUTP <=> ADP + dUDP | cytosol | - | 411903.6.1181_17.peg | -
NDPK6: Nucleoside-Diphosphate Kinase (ATP:dUDP) | ATP + dUDP <=> ADP + dUTP | cytosol | 2.7.4.6 | 411903.6.peg.211 | -
URIDK3: ATP:dUMP Phosphotransferase | ATP + dUMP <=> ADP + dUDP | cytosol | 3.2.1.18 | 411903.6.peg.1915 | -
UTPATPT: Uridine triphosphate:AMP phosphotransferase | AMP + UTP <=> ADP + UDP | cytosol | 2.7.4.10 | 411903.6.1181_17.peg | -
NTD6: 5-Nucleotidase (dAMP) | dAMP(2-) + H2O => 2-deoxyadenosine + phosphate | cytosol | 3.1.3.5, 3.1.3.89 | 411903.6.peg.932 | -
NTD7: 5-Nucleotidase (AMP) | AMP + H2O => Adenosine + phosphate | cytosol | 3.1.3.5 | 411903.6.peg.932 | -
NTD8: 5-Nucleotidase (dGMP) | dGMP + H2O => Deoxyguanosine + phosphate | cytosol | 3.1.3.5, 3.1.3.89 | 411903.6.peg.932 | -
RNTR1: ribonucleoside-triphosphate reductase (ATP) | ATP + Reduced thioredoxin => dATP + H2O + Oxidized thioredoxin | cytosol | 1.17.4.2 | 411903.6.peg.428 | -
RNTR2: ribonucleoside-triphosphate reductase (GTP) | GTP + Reduced thioredoxin => dGTP + H2O + Oxidized thioredoxin | cytosol | 1.17.4.2 | 411903.6.peg.428 | -
TMDS: Thymidylate Synthase | dUMP + 5,10-Methylenetetrahydrofolate => 7,8-Dihydrofolate + dTMP | cytosol | 2.1.1.45 | 411903.6.90_20.peg | -
DTMPK: DTMP Kinase | ATP + dTMP => ADP + dTDP | cytosol | 2.7.4.12, 2.7.4.13, 2.7.4.9 | 411903.6.peg.2029 | -
ADK10: adenylate kinase (dTTP) | AMP + dTTP <=> ADP + dTDP | cytosol | - | 411903.6.1181_17.peg | -
NDPK4: Nucleoside-Diphosphate Kinase (ATP:dTDP) | ATP + dTDP <=> ADP + dTTP | cytosol | 2.7.4.6 | 411903.6.peg.211 | -
UMPK: UMP Kinase | ATP + UMP <=> ADP + UDP | cytosol | 2.7.4.14, 2.7.4.22, 2.7.4.4 | 411903.6.peg.1915 | -
CYTDK3: ITPcytidine 5-phosphotransferase | Cytidine + ITP(3-) => CMP + H+ + IDP(3-) | cytosol | 2.7.4.14 | 411903.6.peg.1650 or 411903.6.peg.1855 | -
NDPK9: Nucleoside-Diphosphate Kinase (ATP:IDP) | ATP + IDP(3-) <=> ADP + ITP(3-) | cytosol | 2.7.4.6 | 411903.6.peg.211 | -